Cardiolipin Biosynthesis CL(18:4(6Z,9Z,12Z,15Z)/20:2(11Z,14Z)/16:0/20:4(5Z,8Z,11Z,14Z)) (SMP0329416)

Organism: Mus musculus
Category: Metabolite Pathway / Metabolic

Description:
Cardiolipin (CL) is an important component of the inner mitochondrial membrane where it constitutes about 20% of the total lipid composition. It is essential for the optimal function of numerous enzymes that are involved in mitochondrial energy metabolism (Wikipedia). Cardiolipin biosynthesis occurs mainly in the mitochondria, but there also exists an alternative synthesis route for CDP-diacylglycerol that takes place in the endoplasmic reticulum. This second route may supplement this pathway. All membrane-localized enzymes are coloured dark green in the image. First, dihydroxyacetone phosphate (or glycerone phosphate) from glycolysis is used by the cytosolic enzyme glycerol-3-phosphate dehydrogenase [NAD(+)] to synthesize sn-glycerol 3-phosphate. Second, the mitochondrial outer membrane enzyme glycerol-3-phosphate acyltransferase esterifies an acyl-group to the sn-1 position of sn-glycerol 3-phosphate to form 1-acyl-sn-glycerol 3-phosphate (lysophosphatidic acid or LPA). Third, the enzyme 1-acyl-sn-glycerol-3-phosphate acyltransferase converts LPA into phosphatidic acid (PA or 1,2-diacyl-sn-glycerol 3-phosphate) by esterifying an acyl-group to the sn-2 position of the glycerol backbone. PA is then transferred to the inner mitochondrial membrane to continue cardiolipin synthesis. Fourth, magnesium-dependent phosphatidate cytidylyltransferase catalyzes the conversion of PA into CDP-diacylglycerol. Fifth, CDP-diacylglycerol--glycerol-3-phosphate 3-phosphatidyltransferase synthesizes phosphatidylglycerophosphate (PGP). Sixth, phosphatidylglycerophosphatase and protein-tyrosine phosphatase dephosphorylates PGP to form phosphatidylglycerol (PG). Last, cardiolipin synthase catalyzes the synthesis of cardiolipin by transferring a phosphatidyl group from a second CDP-diacylglycerol to PG. It requires a divalent metal cation cofactor.

References:
PMID 3027100, PMID 3755721, PMID 3015943, PMID 1721057, PMID 16682971, PMID 16141072